Transport, extracellular in an organism or community that the file does not name
Subsystem of iPN730 (itsamit/Lachancea-kluyveri), a genome-scale metabolic model of an organism or community that the file does not name. It holds 59 reactions and 59 genes.
The model file names no subsystems; reactions are grouped by the subsystem or pathway that their identifiers have in BiGG, VMH, KEGG or MetaCyc, so a group may be only a fragment of its pathway.

reaction | equation | compartment | EC | gene rule | PMID
R_EPISTt_e0: episterol reversible transport | Episterol [extra_organism] <-> Episterol [cytosol] | several | - | PCCGCIGL_04722 | -
R_NFORTYRt_e0: N N bisformyl dityrosine transport extracellular | N N bisformyl dityrosine [cytosol] <-> N N bisformyl dityrosine [extra_organism] | several | - | PCCGCIGL_07263 | -
R_G3PCt_e0: glycero 3 phosphocholine transport extracellular to cytosol | Glycerophosphocholine [extra_organism] <-> Glycerophosphocholine [cytosol] | several | - | PCCGCIGL_05928 | -
R_H2Ot_e0: H2O transport via diffusion | H2O [extra_organism] <-> H2O [cytosol] | several | - | PCCGCIGL_07376 | -
R_ERGSTt_e0: ergosterol reversible transport | Ergosterol [extra_organism] <-> Ergosterol [cytosol] | several | - | PCCGCIGL_04722 | -
R_GTHRDt2_e0: glutathione transport | GSH [extra_organism] -> GSH [cytosol] | several | - | PCCGCIGL_00591 | -
R_ALLTTti_e0: allantoate irreversible uniport | Allantoate [extra_organism] -> Allantoate [cytosol] | several | - | PCCGCIGL_06496 | -
R_SO4ti_e0: sulfate irreversible uniport | Sulfate [extra_organism] -> Sulfate [cytosol] | several | - | PCCGCIGL_04643 or PCCGCIGL_07720 or PCCGCIGL_07720 | -
R_SO3ti_e0: sulfite transport efflux cytosol to extracellular | Sulfite [cytosol] <-> Sulfite [extra_organism] | several | - | PCCGCIGL_07264 | -
R_NACt_e0: Nicotinic acid transport | Niacin [extra_organism] <-> Niacin [cytosol] | several | - | PCCGCIGL_06821 | -
R_ATPS_c0: ATPase cytosolic | ATP [cytosol] + H2O [cytosol] -> ADP [cytosol] + H plus [extra_organism] + Phosphate [cytosol] | several | 3.6.1.15, 3.6.1.3, 3.6.1.5 | PCCGCIGL_03187 or PCCGCIGL_08021 | -
R_BTNt2i_e0: Biotin uptake | BIOT [extra_organism] + H plus [extra_organism] -> BIOT [cytosol] + H plus [cytosol] | several | - | PCCGCIGL_06957 | -
R_PTRCt3i_e0: putrescine transport in via proton antiport irreversible | H plus [cytosol] + Putrescine [extra_organism] -> H plus [extra_organism] + Putrescine [cytosol] | several | - | PCCGCIGL_07027 or PCCGCIGL_08238 | -
R_CHLt2_e0: choline transport via proton symport | Choline [extra_organism] + H plus [extra_organism] -> Choline [cytosol] + H plus [cytosol] | several | - | PCCGCIGL_00285 | -
R_GLNt2r_e0: L glutamine reversible transport via proton symport | L_Glutamine [extra_organism] + H plus [extra_organism] <-> L_Glutamine [cytosol] + H plus [cytosol] | several | - | PCCGCIGL_06394 or PCCGCIGL_02805 or PCCGCIGL_01675 | -
R_ACt2r_e0: acetate reversible transport via proton symport | Acetate [extra_organism] + H plus [extra_organism] <-> Acetate [cytosol] + H plus [cytosol] | several | - | PCCGCIGL_01866 | -
R_METt2r_e0: L methionine reversible transport via proton symport | H plus [extra_organism] + L_Methionine [extra_organism] <-> H plus [cytosol] + L_Methionine [cytosol] | several | - | PCCGCIGL_01038 or PCCGCIGL_02704 or PCCGCIGL_08275 or PCCGCIGL_02805 or PCCGCIGL_01675 | -
R_PROt2r_e0: L proline reversible transport via proton symport | H plus [extra_organism] + L_Proline [extra_organism] <-> H plus [cytosol] + L_Proline [cytosol] | several | - | PCCGCIGL_02805 or PCCGCIGL_01423 | -
R_NAt3_1_e0: sodium proton antiporter HNA is 11 | H plus [extra_organism] + Na plus [cytosol] <-> H plus [cytosol] + Na plus [extra_organism] | several | - | PCCGCIGL_07616 | -
R_GLYt2r_e0: glycine reversible transport via proton symport | Glycine [extra_organism] + H plus [extra_organism] <-> Glycine [cytosol] + H plus [cytosol] | several | - | PCCGCIGL_06394 or PCCGCIGL_02805 or PCCGCIGL_01423 | -
R_ABUTt2r_e0: 4 aminobutyrate reversible transport in via proton symport | GABA [extra_organism] + H plus [extra_organism] <-> GABA [cytosol] + H plus [cytosol] | several | - | PCCGCIGL_01423 or PCCGCIGL_06410 | -
R_8AONNt2_e0: 8 Amino 7 oxononanoate reversible transport via proton symport | 8 Amino 7 oxononanoate [extra_organism] + H plus [extra_organism] <-> 8 Amino 7 oxononanoate [cytosol] + H plus [cytosol] | several | - | PCCGCIGL_07406 | -
R_ARGt2r_e0: L arganine reversible transport via proton symport | L_Arginine [extra_organism] + H plus [extra_organism] <-> L_Arginine [cytosol] + H plus [cytosol] | several | - | PCCGCIGL_02805 or PCCGCIGL_01751 | -
R_ORNt2r_e0: orntithine reversible transport in via proton symport | 2,5-Diaminopentanoate [extra_organism] + H plus [extra_organism] <-> 2,5-Diaminopentanoate [cytosol] + H plus [cytosol] | several | - | PCCGCIGL_02805 or PCCGCIGL_01751 | -
R_SPRMt2i_e0: spermine transport via proton antiport irreversible | H plus [cytosol] + Spermine [extra_organism] -> H plus [extra_organism] + Spermine [cytosol] | several | - | PCCGCIGL_07027 or PCCGCIGL_04610 or PCCGCIGL_04610 or PCCGCIGL_08238 | -
R_AMETt2_e0: S adenosyl L methionine transport in via proton symport | S Adenosyl L methionine [extra_organism] + H plus [extra_organism] -> S Adenosyl L methionine [cytosol] + H plus [cytosol] | several | - | PCCGCIGL_02773 | -
R_L_LACt2r_e0: L lactate reversible transport via proton symport | H plus [extra_organism] + L_Lactate [extra_organism] <-> H plus [cytosol] + L_Lactate [cytosol] | several | - | PCCGCIGL_06399 | -
R_CYSt2r_e0: L cysteine reversible transport via proton symport | L_Cysteine [extra_organism] + H plus [extra_organism] <-> L_Cysteine [cytosol] + H plus [cytosol] | several | - | PCCGCIGL_02704 or PCCGCIGL_02701 or PCCGCIGL_02805 | -
R_D_LACt2_e0: D lactate transport via proton symport | H plus [extra_organism] + D_Lactate [extra_organism] <-> H plus [cytosol] + D_Lactate [cytosol] | several | - | PCCGCIGL_06399 | -
R_SPMDt3i_e0: spermidine transport in via proton antiport | H plus [cytosol] + Spermidine [extra_organism] -> H plus [extra_organism] + Spermidine [cytosol] | several | - | PCCGCIGL_07027 or PCCGCIGL_08238 | -
R_URIt2_e0: uridine transport in via proton symport | H plus [extra_organism] + Uridine [extra_organism] -> H plus [cytosol] + Uridine [cytosol] | several | - | PCCGCIGL_01363 or PCCGCIGL_06921 | -
R_LYSt2r_e0: L lysine reversible transport via proton symport | H plus [extra_organism] + L_Lysine [extra_organism] <-> H plus [cytosol] + L_Lysine [cytosol] | several | - | PCCGCIGL_01753 or PCCGCIGL_02805 | -
R_PIt2r_e0: phosphate reversible transport via symport | H plus [extra_organism] + Phosphate [extra_organism] <-> H plus [cytosol] + Phosphate [cytosol] | several | - | PCCGCIGL_02573 or PCCGCIGL_01855 or PCCGCIGL_00124 or PCCGCIGL_02512 | -
R_PNTOt2_e0: Pantothenate reversible transport via proton symport | H plus [extra_organism] + PAN [extra_organism] <-> H plus [cytosol] + PAN [cytosol] | several | - | PCCGCIGL_01886 | -
R_GUAt2r_e0: guanine reversible transport via proton symport | Guanine [extra_organism] + H plus [extra_organism] <-> Guanine [cytosol] + H plus [cytosol] | several | - | PCCGCIGL_04968 or PCCGCIGL_08193 | -
R_ALAt2r_e0: L alanine reversible transport via proton symport | L_Alanine [extra_organism] + H plus [extra_organism] <-> L_Alanine [cytosol] + H plus [cytosol] | several | - | PCCGCIGL_06394 or PCCGCIGL_02805 or PCCGCIGL_01423 or PCCGCIGL_01675 | -
R_UREA2t2_e0: urea reversible transport via proton symport 2 H | 2 H plus [extra_organism] + Urea [extra_organism] <-> 2 H plus [cytosol] + Urea [cytosol] | several | - | PCCGCIGL_00637 | -
R_PYRt2_e0: pyruvate transport in via proton symport | H plus [extra_organism] + Pyruvate [extra_organism] -> H plus [cytosol] + Pyruvate [cytosol] | several | - | PCCGCIGL_06399 | -
R_MALTt2_e0: maltose transport in via proton symport | H plus [extra_organism] + Maltose [extra_organism] -> H plus [cytosol] + Maltose [cytosol] | several | - | PCCGCIGL_00344 | -
R_FRUt2_e0: D fructose transport in via proton symport | D_Fructose [extra_organism] + H plus [extra_organism] -> D_Fructose [cytosol] + H plus [cytosol] | several | - | PCCGCIGL_05947 or PCCGCIGL_05947 or PCCGCIGL_01555 or PCCGCIGL_05944 or PCCGCIGL_06692 | -
R_5AOPt2_e0: 5 Aminolevulinate transport in via proton symport | 5_Aminolevulinate [extra_organism] + H plus [extra_organism] -> 5_Aminolevulinate [cytosol] + H plus [cytosol] | several | - | PCCGCIGL_06410 | -
R_THMt2_e0: Thiamine transport in via proton symport | H plus [extra_organism] + Thiamin [extra_organism] -> H plus [cytosol] + Thiamin [cytosol] | several | - | PCCGCIGL_07503 | -
R_GLYCt2_e0: glycerol transport via symport | Glycerol [extra_organism] + H plus [extra_organism] -> Glycerol [cytosol] + H plus [cytosol] | several | - | PCCGCIGL_00311 | -
R_GLYCt_e0: glycerol transport via channel | Glycerol [cytosol] <-> Glycerol [extra_organism] | several | - | PCCGCIGL_08266 | -
R_MANt2_e0: D mannose transport in via proton symport | H plus [extra_organism] + D_Mannose [extra_organism] -> H plus [cytosol] + D_Mannose [cytosol] | several | - | PCCGCIGL_05947 or PCCGCIGL_05947 or PCCGCIGL_01555 or PCCGCIGL_05944 or PCCGCIGL_06692 | -
R_PEPDt3_e0: peptide transport in via proton symport | H plus [extra_organism] + Peptide [extra_organism] -> H plus [cytosol] + Peptide [cytosol] | several | - | PCCGCIGL_04421 | -
R_ADEt2_e0: adenine transport in via proton symport | Adenine [extra_organism] + H plus [extra_organism] -> Adenine [cytosol] + H plus [cytosol] | several | - | PCCGCIGL_04968 or PCCGCIGL_08193 | -
R_LANOSTt_e0: lanosterol reversible transport | Lanosterol [extra_organism] <-> Lanosterol [cytosol] | several | - | PCCGCIGL_04722 | -
R_GLCt1_e0: glucose transport uniport | D_Glucose [extra_organism] -> D_Glucose [cytosol] | several | - | PCCGCIGL_01508 or PCCGCIGL_06628 or PCCGCIGL_05947 or PCCGCIGL_05947 or PCCGCIGL_01555 or PCCGCIGL_05944 or PCCGCIGL_06692 | -
R_ZYMSTt_e0: zymosterol reversible transport | Zymosterol [extra_organism] <-> Zymosterol [cytosol] | several | - | PCCGCIGL_04722 | -
R_FE2t_e0: iron II transport | Fe2 plus [extra_organism] <-> Fe2 plus [cytosol] | several | - | PCCGCIGL_00725 | -
R_G3PIt_e0: glycero 3 phospho 1 inositol transport extracellular to cytosol | sn glycero 3 Phospho 1 inositol [extra_organism] <-> sn glycero 3 Phospho 1 inositol [cytosol] | several | - | PCCGCIGL_05928 | -
R_NH4t_e0: ammonia reversible transport | Ammonia [extra_organism] <-> NH4 plus [cytosol] | several | - | PCCGCIGL_04265 or PCCGCIGL_04662 | -
R_NH4ti_e0: ammonia transport efflux cytosol to extracellular | NH4 plus [cytosol] <-> Ammonia [extra_organism] | several | - | PCCGCIGL_05683 | -
R_CRNt_e0: L carnitine reversible transport | Carnitine [extra_organism] <-> Carnitine [cytosol] | several | - | PCCGCIGL_01285 | -
R_FECOSTt_e0: fecosterol reversible transport | Fecosterol [extra_organism] <-> Fecosterol [cytosol] | several | - | PCCGCIGL_04722 | -
CO2t: CO2 transporter via diffusion | CO2 [extra_organism] <-> CO2 [cytosol] | several | - | - | -
O2t: o2 transport diffusion | O2 [extra_organism] <-> O2 [cytosol] | several | - | - | -
XYLt: Xylose transporter | Xylose [extra_organism] -> Xylose [cytosol] | several | - | - | -